Lactobacillus casei 32G (Tjmoutinho/Lactobacillus): Glycerolipid metabolism
Organism: Lacticaseibacillus casei 32G
3 reactions and 6 genes.
The model file names no subsystems; reactions are grouped by the subsystem or pathway that their identifiers have in BiGG, VMH, KEGG or MetaCyc, so a group may be only a fragment of its pathway.

- NAD + Glycerol ⇌ NADH + H+ + Glycerone in the cytosol. glycerol:NAD+ 2-oxidoreductase (EC 1.1.1.6), encoded by (1051652_._3_._peg_._3 or 1051652_._3_._peg_._4) or (1051652_._3_._peg_._3 or 1051652_._3_._peg_._4).
- ATP + Glycerol ⇌ ADP + H+ + Glycerol-3-phosphate in the cytosol. ATP:glycerol 3-phosphotransferase (EC 2.7.1.30), encoded by 1051652_._3_._peg_._2841 or 1051652_._3_._peg_._727.
- NAD + Glycerol ⇌ NADH + H+ + D-Glyceraldehyde in the cytosol. Glycerol:NAD+ oxidoreductase (EC 1.1.1.-, 1.1.1.1, 1.1.1.21), encoded by 1051652_._3_._peg_._2429 or 1051652_._3_._peg_._875.

Genes: 1051652_._3_._peg_._3, 1051652_._3_._peg_._4, 1051652_._3_._peg_._2841, 1051652_._3_._peg_._727, 1051652_._3_._peg_._2429, 1051652_._3_._peg_._875